NAD Metabolism in an organism or community that the file does not name
Subsystem of P_merdae (behzadk/ParaGEM), a genome-scale metabolic model of an organism or community that the file does not name. It holds 6 reactions and 3 genes.
The model file names no subsystems; reactions are grouped by the subsystem or pathway that their identifiers have in BiGG, VMH, KEGG or MetaCyc, so a group may be only a fragment of its pathway.

1. Nicotinate-mononucleotide adenylyltransferase (NADS2), EC 6.3.5.1
   ATP + Deamino-NAD+ + L-Glutamine + H2O → AMP + L-Glutamate + H+ + NAD+ + Diphosphate  (cytosol)
   Genes: EDN86793_1

2. Nicotinamide ribonucleotide phosphohydrolase (NMNHYD), EC 3.1.3.5
   H2O + NMN → Phosphate + N Ribosylnicotinamide C11H15N2O5  (cytosol)
   Genes: EDN85302_1

3. Purine nucleoside phosphorylase (PNP), EC 2.4.2.1
   Phosphate + N Ribosylnicotinamide C11H15N2O5 ⇌ H+ + Nicotinamide + Alpha-D-Ribose 1-phosphate  (cytosol)
   Genes: EDN85975_1

4. Nucleotide phosphatase (NP1), EC 2.4.2.1
   H+ + Nicotinate + Alpha-D-Ribose 1-phosphate → Phosphate + Nicotinate D-ribonucleoside  (cytosol)
   Genes: EDN85975_1

5. Nicotinate D-ribonucleotide synthase (ATP) (NICRNS), EC 2.7.1.173
   ATP + Nicotinate D-ribonucleoside → ADP + H+ + Nicotinate D-ribonucleotide  (cytosol)

6. 5'-nucleotidase (NT5C), EC 3.1.3.5
   H2O + Nicotinate D-ribonucleotide → Phosphate + Nicotinate D-ribonucleoside  (cytosol)
   Genes: EDN85302_1

Genes: EDN86793_1, EDN85302_1, EDN85975_1